Pyrimidine catabolism in Escherichia coli 96 154
Subsystem of AGORA2 Escherichia coli 96 154, a genome-scale metabolic model of Escherichia coli 96 154, version 2.01. It holds 16 reactions and 18 genes.

- 2-Deoxy-5-hydroxymethylcytidine-5-diphosphate + ATP <-> 2-Deoxy-5-hydroxymethylcytidine-5-triphosphate + ADP in the cytosol. ATP:2-deoxy-5-hydroxymethylcytidine-5-diphosphate phosphotransferase, encoded by WP_000963837.1.
- cytosine + H2O + H+ -> Ammonium + uracil in the cytosol. Cytosine Deaminase (EC 3.5.4.1), encoded by WP_001299008.1 or EC96154_RS05970.
- phosphate + Uridine <-> alpha-D-Ribose 1-phosphate + uracil in the cytosol. Pyrimidine-Nucleoside Phosphorylase (Uracil) (EC 2.4.2.2, 2.4.2.3), encoded by WP_000045180.1 or EC96154_RS10635.
- dCTP + 2 H2O -> dUMP + Ammonium + Diphosphate in the cytosol. dCTP aminohydrolase (dUMP-forming), encoded by WP_000553559.1 or EC96154_RS18845.
- dUMP + H2O -> Deoxyuridine + phosphate in the cytosol. 5-Nucleotidase (dUMP) (EC 3.1.3.5, 3.1.3.89), encoded by EC96154_RS05275 or EC96154_RS16055.
- 5,6-dihydrouracil + H2O -> N-carbamoyl-beta-alaninate + H+ in the cytosol. Dihydropyrimidinase (5, 6-Dihydrouracil) (EC 3.5.2.2), encoded by EC96154_RS08695.
- 5,6-dihydrothymine + H2O -> 3-Ureidoisobutyrate + H+ in the cytosol. Dihydropyrimidinase (Dihydrothymine) (EC 3.5.2.2), encoded by EC96154_RS08695.
- dUTP + H2O -> dUMP + H+ + Diphosphate in the cytosol. DUTP Diphosphatase (EC 3.6.1.-, 3.6.1.23, 3.6.1.9), encoded by (WP_000976070.1 or EC96154_RS11620) or (WP_000892317.1 or WP_001305111.1 or EC96154_RS14450).
- 5-Methylcytosine + H2O + H+ -> Ammonium + Thymine in the cytosol. 5-Methylcytosine aminohydrolase (EC 3.5.4.1), encoded by EC96154_RS05970 or WP_001299008.1.
- phosphate + Thymidine <-> 2-Deoxy-D-ribose 1-phosphate + Thymine in the cytosol. Thymidine Phosphorylase (EC 2.4.2.2, 2.4.2.4), encoded by EC96154_RS07660 or WP_000477801.1.
- H2O + UMP -> phosphate + Uridine in the cytosol. 5-Nucleotidase (UMP) (EC 3.1.3.5), encoded by EC96154_RS05275.
- dCMP + H2O -> Deoxycytidine + phosphate in the cytosol. 5-Nucleotidase (dCMP) (EC 3.1.3.5, 3.1.3.89), encoded by EC96154_RS05275.
- Deoxycytidine + H2O + H+ -> Deoxyuridine + Ammonium in the cytosol. Deoxycytidine Deaminase (EC 3.5.4.5), encoded by (WP_000553559.1 or EC96154_RS18845) or EC96154_RS05055.
- CMP + H2O -> Cytidine + phosphate in the cytosol. 5-Nucleotidase (CMP) (EC 3.1.3.5, 3.1.3.91), encoded by EC96154_RS05275.
- Cytidine + H2O + H+ -> Ammonium + Uridine in the cytosol. Cytidine Deaminase (EC 3.5.4.5), encoded by (EC96154_RS18845 or WP_000553559.1) or EC96154_RS05055.
- dTMP + H2O -> phosphate + Thymidine in the cytosol. 5-Nucleotidase (dTMP) (EC 3.1.3.35, 3.1.3.5, 3.1.3.89), encoded by EC96154_RS05275.